lane122s000721_shovill (franciscozorrilla/soil_auxo): Cell Envelope Biosynthesis
Organism: an organism or community that the file does not name
39 reactions and 25 genes.
The model file names no subsystems; reactions are grouped by the subsystem or pathway that their identifiers have in BiGG, VMH, KEGG or MetaCyc, so a group may be only a fragment of its pathway.

- (R)-3-Hydroxyoctanoyl-[acyl-carrier protein] → H2O + Trans-Oct-2-enoyl-[acyl-carrier protein] in the cytosol. 3-hydroxyacyl-[acyl-carrier-protein] dehydratase (n-C8:0) (EC 2.3.1.-, 2.3.1.85, 2.3.1.86, 4.2.1.58, 4.2.1.59, 4.2.1.61), no gene assigned.
- H+ + NADH + Trans-Oct-2-enoyl-[acyl-carrier protein] → NAD+ + Octanoyl-ACP (n-C8:0ACP) in the cytosol. Enoyl-[acyl-carrier-protein] reductase (NADH) (n-C8:0) (EC 2.3.1.-), encoded by contig00862_1.
- H2O + Octanoyl-ACP (n-C8:0ACP) → Acyl carrier protein + H+ + Octanoate (n-C8:0) in the cytosol. Fatty-acyl-ACP hydrolase (EC 3.1.2.21), no gene assigned.
- Acyl carrier protein + ATP + Tetradecenoate (n-C14:1) → AMP + Diphosphate + Cis-tetradec-7-enoyl-[acyl-carrier protein] (n-C14:1) in the cytosol. Acyl-[acyl-carrier-protein] synthetase  (n-C14:1) (EC 6.2.1.20), encoded by contig00864_2 or contig01388_1.
- Acyl carrier protein + ATP + Hexadecenoate (n-C16:1) → AMP + Cis-hexadec-9-enoyl-[acyl-carrier protein] (n-C16:1) + Diphosphate in the cytosol. Acyl-[acyl-carrier-protein] synthetase  (n-C16:1), encoded by contig00864_2 or contig01388_1.
- Acyl carrier protein + ATP + Dodecanoate (n-C12:0) → AMP + Dodecanoyl-ACP (n-C12:0ACP) + Diphosphate in the cytosol. Acyl-[acyl-carrier-protein] synthetase  (n-C12:0) (EC 6.2.1.), encoded by contig00864_2 or contig01388_1.
- Acyl carrier protein + ATP + Octanoate (n-C8:0) → AMP + Octanoyl-ACP (n-C8:0ACP) + Diphosphate in the cytosol. Acyl-[acyl-carrier-protein] synthetase  (n-C8:0) (EC 6.2.1.), encoded by contig00864_2 or contig01388_1.
- 2 D-Alanine + ATP ⇌ ADP + D-Alanyl-D-alanine + H+ + Phosphate in the cytosol. D-alanine-D-alanine ligase (reversible) (EC 6.3.2.4), encoded by contig00376_2.
- D-Alanyl-D-alanine + ATP + UDP-N-acetylmuramoyl-L-alanyl-D-gamma-glutamyl-meso-2,6-diaminopimelate → ADP + H+ + Phosphate + UDP-N-acetylmuramoyl-L-alanyl-D-glutamyl-meso-2,6-diaminopimeloyl-D-alanyl-D-alanine in the cytosol. UDP-N-acetylmuramoyl-L-alanyl-D-glutamyl-meso-2,6-diaminopimeloyl-D-alanyl-D-alanine synthetase (EC 6.3.2.10), encoded by contig00376_1.
- Undecaprenyl phosphate + UDP-N-acetylmuramoyl-L-alanyl-D-glutamyl-meso-2,6-diaminopimeloyl-D-alanyl-D-alanine → Undecaprenyl-diphospho-N-acetylmuramoyl-L-alanyl-D-glutamyl-meso-2,6-diaminopimeloyl-D-alanyl-D-alanine + UMP in the cytosol. Phospho-N-acetylmuramoyl-pentapeptide-transferase (meso-2,6-diaminopimelate) (EC 2.7.8.13), encoded by contig00358_4.
- UDP-N-acetyl-D-glucosamine + Undecaprenyl-diphospho-N-acetylmuramoyl-L-alanyl-D-glutamyl-meso-2,6-diaminopimeloyl-D-alanyl-D-alanine → H+ + Undecaprenyl-diphospho-N-acetylmuramoyl-(N-acetylglucosamine)-L-ala-D-glu-meso-2,6-diaminopimeloyl-D-ala-D-ala + UDP in the cytosol. UDP-N-acetylglucosamine-N-acetylmuramyl-(pentapeptide)pyrophosphoryl-undecaprenol N-acetylglucosamine transferase (EC 2.4.1.227), encoded by contig00588_2 or contig00892_1.
- ATP [cytosol] + CoA [cytosol] + Dodecanoate (n-C12:0) [periplasm] + H+ [periplasm] → AMP [cytosol] + Dodecanoyl-CoA (n-C12:0CoA) [cytosol] + H+ [cytosol] + Diphosphate [cytosol]. Fatty-acid-CoA ligase (dodecanoate transport via vectoral Co-A coupling), encoded by contig01388_1.
- Dodecanoyl-CoA (n-C12:0CoA) + H2O → CoA + Dodecanoate (n-C12:0) + H+ in the cytosol. Fatty-acid-CoA thioesterase (dodecanoate) (EC 3.1.2.2), no gene assigned.
- ATP [cytosol] + CoA [cytosol] + H+ [periplasm] + Tetradecanoate (n-C14:0) [periplasm] → AMP [cytosol] + H+ [cytosol] + Diphosphate [cytosol] + Tetradecanoyl-CoA (n-C14:0CoA) [cytosol]. Fatty-acid-CoA ligase (tetradecanoate transport via vectoral Co-A coupling), encoded by contig01388_1.
- H2O + Tetradecanoyl-CoA (n-C14:0CoA) → CoA + H+ + Tetradecanoate (n-C14:0) in the cytosol. Fatty-acid-CoA thioesterase (tetradecanoate) (EC 3.1.2.2), encoded by contig00709_2.
- ATP [cytosol] + CoA [cytosol] + H+ [periplasm] + Tetradecenoate (n-C14:1) [periplasm] → AMP [cytosol] + H+ [cytosol] + Diphosphate [cytosol] + Tetradecenoyl-CoA (n-C14:1CoA) [cytosol]. Fatty-acid-CoA ligase (tetradecenoate transport via vectoral Co-A coupling), encoded by contig01388_1.
- H2O + Tetradecenoyl-CoA (n-C14:1CoA) → CoA + H+ + Tetradecenoate (n-C14:1) in the cytosol. Fatty-acid-CoA thioesterase (tetradecenoate), no gene assigned.
- ATP [cytosol] + CoA [cytosol] + H+ [periplasm] + Hexadecanoate (n-C16:0) [periplasm] → AMP [cytosol] + H+ [cytosol] + Palmitoyl-CoA (n-C16:0CoA) [cytosol] + Diphosphate [cytosol]. Fatty-acid-CoA ligase (hexadecanoate transport via vectoral Co-A coupling), encoded by contig01388_1.
- H2O + Palmitoyl-CoA (n-C16:0CoA) → CoA + H+ + Hexadecanoate (n-C16:0) in the cytosol. Fatty-acid-CoA thioesterase (hexadecanoate) (EC 3.1.2.2, 3.1.2.22), encoded by contig00709_2.
- ATP [cytosol] + CoA [cytosol] + H+ [periplasm] + Hexadecenoate (n-C16:1) [periplasm] → AMP [cytosol] + H+ [cytosol] + Hexadecenoyl-CoA (n-C16:1CoA) [cytosol] + Diphosphate [cytosol]. Fatty-acid-CoA ligase (hexadecenoate transport via vectoral Co-A coupling), encoded by contig01388_1.
- H2O + Hexadecenoyl-CoA (n-C16:1CoA) → CoA + H+ + Hexadecenoate (n-C16:1) in the cytosol. Fatty-acid-CoA thioesterase (hexadecenoate), encoded by contig00709_2.
- ATP [cytosol] + CoA [cytosol] + H+ [periplasm] + Octadecanoate (n-C18:0) [periplasm] → AMP [cytosol] + H+ [cytosol] + Diphosphate [cytosol] + Stearoyl-CoA (n-C18:0CoA) [cytosol]. Fatty-acid-CoA ligase (octadecanoate transport via vectoral Co-A coupling), encoded by contig01388_1.
- H2O + Stearoyl-CoA (n-C18:0CoA) → CoA + H+ + Octadecanoate (n-C18:0) in the cytosol. Fatty-acid-CoA thioesterase (octadecanoate) (EC 3.1.2.2), no gene assigned.
- ATP [cytosol] + CoA [cytosol] + H+ [periplasm] + Octadecenoate (n-C18:1) [periplasm] → AMP [cytosol] + H+ [cytosol] + Octadecenoyl-CoA (n-C18:1CoA) [cytosol] + Diphosphate [cytosol]. Fatty-acid-CoA ligase (octadecenoate transport via vectoral Co-A coupling), encoded by contig01388_1.
- H2O + Octadecenoyl-CoA (n-C18:1CoA) → CoA + H+ + Octadecenoate (n-C18:1) in the cytosol. Fatty-acid-CoA thioesterase (octadecenoate), no gene assigned.
- ATP [cytosol] + CoA [cytosol] + H+ [periplasm] + Hexanoate (n-C6:0) [periplasm] → AMP [cytosol] + H+ [cytosol] + Hexanoyl-CoA (n-C6:0CoA) [cytosol] + Diphosphate [cytosol]. Fatty-acid-CoA ligase (hexanoate transport via vectoral Co-A coupling), encoded by contig01388_1.
- Acetyl-CoA + D-Glucosamine 1-phosphate → N-Acetyl-D-glucosamine 1-phosphate + CoA + H+ in the cytosol. Glucosamine-1-phosphate N-acetyltransferase (EC 2.3.1.157, 2.3.1.4), encoded by contig00192_6.
- N-Acetyl-D-glucosamine 1-phosphate + H+ + UTP → Diphosphate + UDP-N-acetyl-D-glucosamine in the cytosol. UDP-N-acetylglucosamine diphosphorylase (EC 2.7.7.23), encoded by contig00192_6.
- Phosphoenolpyruvate + UDP-N-acetyl-D-glucosamine → Phosphate + UDP-N-acetyl-3-O-(1-carboxyvinyl)-D-glucosamine in the cytosol. UDP-N-acetylglucosamine 1-carboxyvinyltransferase (EC 2.5.1.7), encoded by contig00201_5 or contig00420_2.
- H+ + NADPH + UDP-N-acetyl-3-O-(1-carboxyvinyl)-D-glucosamine → NADP+ + UDP-N-acetylmuramate in the cytosol. UDP-N-acetylenolpyruvoylglucosamine reductase (EC 1.3.1.98), encoded by contig00588_1.
- L-Alanine + ATP + UDP-N-acetylmuramate → ADP + H+ + Phosphate + UDP-N-acetylmuramoyl-L-alanine in the cytosol. UDP-N-acetylmuramoyl-L-alanine synthetase (EC 6.3.2.8), encoded by contig00505_3.
- ATP + D-Glutamate + UDP-N-acetylmuramoyl-L-alanine → ADP + H+ + Phosphate + UDP-N-acetylmuramoyl-L-alanyl-D-glutamate in the cytosol. UDP-N-acetylmuramoyl-L-alanyl-D-glutamate synthetase (EC 6.3.2.9), encoded by contig00358_3.
- Meso-2,6-Diaminoheptanedioate + ATP + UDP-N-acetylmuramoyl-L-alanyl-D-glutamate → ADP + H+ + Phosphate + UDP-N-acetylmuramoyl-L-alanyl-D-gamma-glutamyl-meso-2,6-diaminopimelate in the cytosol. UDP-N-acetylmuramoyl-L-alanyl-D-glutamyl-meso-2,6-diaminopimelate synthetase (EC 6.3.2.13), encoded by contig00571_1.
- D-Glucose 1-phosphate + H+ + UTP → Diphosphate + UDPglucose in the cytosol. UTP-glucose-1-phosphate uridylyltransferase (irreversible) (EC 2.7.7.64, 2.7.7.9), encoded by contig00001_15 or contig00007_15 or contig00825_1.
- D-Fructose 6-phosphate + L-Glutamine → D-Glucosamine 6-phosphate + L-Glutamate in the cytosol. Glutamine-fructose-6-phosphate transaminase (EC 2.6.1.16), encoded by contig00486_1.
- D-Glucosamine 1-phosphate ⇌ D-Glucosamine 6-phosphate in the cytosol. Phosphoglucosamine mutase (EC 5.4.2.10), encoded by contig00239_4.
- D-Glutamate ⇌ L-Glutamate in the cytosol. Glutamate racemase (EC 5.1.1.3), encoded by contig00117_3.
- H2O + 1D-myo-Inositol 1-phosphate → Myo-Inositol + Phosphate in the cytosol. Myo-inositol 1-phosphatase (EC 3.1.3.25), encoded by contig00933_2.
- H2O + Undecaprenyl diphosphate → H+ + Phosphate + Undecaprenyl phosphate in the cytosol. Undecaprenyl-diphosphatase, encoded by contig00031_9 or contig00653_1.